A KEGG organism pathway
Organism: Trueperella pyogenes TP8 (Prokaryotes > Bacteria > Actinomycetota > Trueperella)
Derived from the reference map by orthology, which does not show that the pathway is active here.

## Reactions
- Hydrogen sulfide => L-Cysteine. O-Acetyl-L-serine + Hydrogen sulfide <=> L-Cysteine + Acetate (R00897, EC 2.5.1.47). Catalysed by cysteine synthase: X956_07320.

This pathway is Sulfur cycle - Trueperella pyogenes TP8.
KEGG pathway tpyo01320
Class: Pathway map

## Modules complete in this genome
- Cysteine biosynthesis, serine => cysteine (M00021)
